A KEGG organism pathway
Organism: Rhodococcus sp. PBTS 1 (Prokaryotes > Bacteria > Actinomycetota > Rhodococcus)
Genes are placed on KEGG's reference pathway by orthology. The organism may not use every step.

[Reaction sequence 1]
1. D-Fructose 6-phosphate => D-Glucosamine 6-phosphate. L-Glutamine + D-Fructose 6-phosphate <=> L-Glutamate + D-Glucosamine 6-phosphate (R00768, EC 2.6.1.16). Catalysed by glutamine---fructose-6-phosphate transaminase (isomerizing): glmS (A3Q40_02239).
2. D-Glucosamine 6-phosphate => alpha-D-Glucosamine 1-phosphate. alpha-D-Glucosamine 1-phosphate <=> D-Glucosamine 6-phosphate (R02060, EC 5.4.2.10). Catalysed by phosphoglucosamine mutase: glmM (A3Q40_02245).
3. alpha-D-Glucosamine 1-phosphate => N-Acetyl-alpha-D-glucosamine 1-phosphate. Acetyl-CoA + alpha-D-Glucosamine 1-phosphate <=> CoA + N-Acetyl-alpha-D-glucosamine 1-phosphate (R05332, EC 2.3.1.157). Catalysed by bifunctional UDP-N-acetylglucosamine pyrophosphorylase / glucosamine-1-phosphate N-acetyltransferase: glmU (A3Q40_02529).
4. N-Acetyl-alpha-D-glucosamine 1-phosphate => UDP-N-acetyl-alpha-D-glucosamine. UTP + N-Acetyl-alpha-D-glucosamine 1-phosphate <=> Diphosphate + UDP-N-acetyl-alpha-D-glucosamine (R00416, EC 2.7.7.23). Catalysed by bifunctional UDP-N-acetylglucosamine pyrophosphorylase / glucosamine-1-phosphate N-acetyltransferase: glmU.
5. UDP-N-acetyl-alpha-D-glucosamine => UDP-N-acetyl-3-(1-carboxyvinyl)-D-glucosamine. Phosphoenolpyruvate + UDP-N-acetyl-alpha-D-glucosamine <=> UDP-N-acetyl-3-(1-carboxyvinyl)-D-glucosamine + Orthophosphate (R00660, EC 2.5.1.7). Catalysed by UDP-N-acetylglucosamine 1-carboxyvinyltransferase: murA (A3Q40_00821).
6. UDP-N-acetyl-3-(1-carboxyvinyl)-D-glucosamine => UDP-N-acetylmuramate. UDP-N-acetylmuramate + NAD+ <=> UDP-N-acetyl-3-(1-carboxyvinyl)-D-glucosamine + NADH + H+ (R03191, EC 1.3.1.98). Catalysed by UDP-N-acetylmuramate dehydrogenase: murB (A3Q40_00232). Alternatively: UDP-N-acetylmuramate + NADP+ <=> UDP-N-acetyl-3-(1-carboxyvinyl)-D-glucosamine + NADPH + H+ (R03192, EC 1.3.1.98). Catalysed by UDP-N-acetylmuramate dehydrogenase: murB.

[Reaction sequence 2]
1. alpha-D-Glucose => alpha-D-Glucose 6-phosphate. ATP + alpha-D-Glucose <=> ADP + alpha-D-Glucose 6-phosphate (R01786, EC 2.7.1.2). Catalysed by glucokinase: mak (A3Q40_00044), glkA (A3Q40_01188). Alternatively: Polyphosphate + alpha-D-Glucose <=> Polyphosphate + alpha-D-Glucose 6-phosphate (R02189, EC 2.7.1.63). Catalysed by polyphosphate glucokinase: ppgK (A3Q40_01513).
2. alpha-D-Glucose 6-phosphate => D-Glucose 1-phosphate. D-Glucose 1-phosphate <=> alpha-D-Glucose 6-phosphate (R00959, EC 5.4.2.2). Catalysed by phosphoglucomutase: pgm (A3Q40_01250).
3. D-Glucose 1-phosphate => UDP-glucose. UTP + D-Glucose 1-phosphate <=> Diphosphate + UDP-glucose (R00289, EC 2.7.7.9). Catalysed by UTP--glucose-1-phosphate uridylyltransferase: gtaB (A3Q40_02580).

[Reaction sequence 3]
1. D-Glucose 1-phosphate => dTDP-glucose. dTTP + D-Glucose 1-phosphate <=> Diphosphate + dTDP-glucose (R02328, EC 2.7.7.24). Catalysed by glucose-1-phosphate thymidylyltransferase: rmlA (A3Q40_03626).
2. dTDP-glucose => dTDP-4-oxo-6-deoxy-D-glucose. dTDP-glucose <=> dTDP-4-oxo-6-deoxy-D-glucose + H2O (R06513, EC 4.2.1.46). Catalysed by dTDP-glucose 4,6-dehydratase: rmlB (A3Q40_03625).
3. dTDP-4-oxo-6-deoxy-D-glucose <=> dTDP-4-dehydro-beta-L-rhamnose (R06514, EC 5.1.3.13). Catalysed by dTDP-4-dehydrorhamnose 3,5-epimerase: rfbC (A3Q40_00159), rmlC (A3Q40_03627).
4. dTDP-4-dehydro-beta-L-rhamnose => dTDP-L-rhamnose. dTDP-L-rhamnose + NADP+ <=> dTDP-4-dehydro-beta-L-rhamnose + NADPH + H+ (R02777, EC 1.1.1.133). Catalysed by dTDP-4-dehydrorhamnose reductase: rmlD (A3Q40_02039).

[Reaction sequence 4]
1. D-Fructose 6-phosphate <=> D-Mannose 6-phosphate. D-Mannose 6-phosphate <=> D-Fructose 6-phosphate (R00772, EC 5.3.1.8). Catalysed by mannose-6-phosphate isomerase: manA (A3Q40_02028).
2. D-Mannose 6-phosphate <=> D-Mannose 1-phosphate (R01818, EC 5.4.2.8). Catalysed by phosphomannomutase: algC (A3Q40_02030), A3Q40_02086.
3. D-Mannose 1-phosphate => GDP-mannose. GTP + D-Mannose 1-phosphate <=> Diphosphate + GDP-mannose (R00885, EC 2.7.7.13). Catalysed by mannose-1-phosphate guanylyltransferase: hddC (A3Q40_02037).

[Reaction sequence 5]
1. UDP-glucose <=> UDP-alpha-D-galactose (R00291, EC 5.1.3.2). Catalysed by UDP-glucose 4-epimerase: galE_2 (A3Q40_00254), gnu (A3Q40_00335), galE_3 (A3Q40_01499).
2. UDP-alpha-D-galactose <=> UDP-alpha-D-galactofuranose (R00505, EC 5.4.99.9). Catalysed by UDP-galactopyranose mutase: glf (A3Q40_03649).

[Further reactions]
* D-Glucose 1-phosphate => CDP-glucose. CTP + D-Glucose 1-phosphate <=> Diphosphate + CDP-glucose (R00956, EC 2.7.7.33). Catalysed by glucose-1-phosphate cytidylyltransferase: rfbF (A3Q40_00156).
* GDP-mannose => GDP-4-dehydro-6-deoxy-D-mannose. GDP-mannose <=> GDP-4-dehydro-6-deoxy-D-mannose + H2O (R00888, EC 4.2.1.47). Catalysed by GDPmannose 4,6-dehydratase: gmd_1 (A3Q40_03123), gmd_2 (A3Q40_03126).
* UDP-glucose => UDP-glucuronate. UDP-glucose + H2O + 2 NAD+ <=> UDP-glucuronate + 2 NADH + 2 H+ (R00286, EC 1.1.1.22). Catalysed by UDPglucose 6-dehydrogenase: tuaD (A3Q40_02844).
* D-Glucose 1-phosphate => ADP-glucose. ATP + D-Glucose 1-phosphate <=> Diphosphate + ADP-glucose (R00948, EC 2.7.7.27). Catalysed by glucose-1-phosphate adenylyltransferase: glgC (A3Q40_02305).
* dTDP-6-deoxy-beta-L-talose <=> dTDP-L-rhamnose (R10279, EC 5.1.3.25). Catalysed by dTDP-L-rhamnose 4-epimerase: wbiB (A3Q40_02993).
* alpha-D-Glucose 6-phosphate <=> D-Fructose 6-phosphate (R13199, EC 5.3.1.9). Catalysed by glucose-6-phosphate isomerase: pgi (A3Q40_02639).
* UDP-L-arabinose <=> UDP-L-arabinofuranose (R09009, EC 5.4.99.9). Catalysed by UDP-galactopyranose mutase: glf.
* D-Fructose => D-Fructose 6-phosphate. ATP + D-Fructose <=> ADP + D-Fructose 6-phosphate (R00760, EC 2.7.1.4). Catalysed by fructokinase: kdgK_2 (A3Q40_02725).

Name of this pathway: Biosynthesis of nucleotide sugars - Rhodococcus sp. PBTS 1
KEGG pathway rhu01250
Class: Pathway map

[Modules complete in this genome]
* UDP-Glc biosynthesis, Glc => UDP-Glc (M00549)
* dTDP-L-Rha biosynthesis, Glc-1P => dTDP-L-Rha (M00793)
* UDP-GlcNAc biosynthesis, prokaryotes, Fru-6P => UDP-GlcNAc (M00909)
* UDP-MurNAc biosynthesis, Fru-6P => UDP-MurNAc (M00995)
* UDP-Galf biosynthesis, UDP-Glc => UDP-Galf (M01004)
* GDP-Man biosynthesis, Fru-6P => GDP-Man (M01000)
